39777.9 (emmamglass/PATHGENN): Fructose and mannose metabolism
Organism: Veillonella atypica
7 reactions and 9 genes.
The model file names no subsystems; reactions are grouped by the subsystem or pathway that their identifiers have in BiGG, VMH, KEGG or MetaCyc, so a group may be only a fragment of its pathway.
Gene identifiers with a prefix, such as vat:B7L28_08130, appear to be sequence matches in KEGG and can belong to other species.

1. Protein-N(pai)-phosphohistidine:sugar N(pai)-phosphotransferase (rxn06348_c), EC 2.7.1.69
   D-Fructose + Protein N-pros-phosphohistidine <=> D-fructose-1-phosphate + Protein histidine  (cytosol)
   Genes: vat:B7L28_08130

2. Fructose-1-Phosphate Kinase (rxn30019_c), EC 2.7.1.56
   D-fructose-1-phosphate + ATP <=> ADP + H+ + D-fructose-1,6-bisphosphate  (cytosol)
   Genes: vat:B7L28_08125

3. D-Fructose 1-phosphate D-glyceraldehyde-3-phosphate-lyase (rxn38459_c), EC 4.1.2.13
   D-fructose-1-phosphate <=> D-Glyceraldehyde + Glycerone-phosphate  (cytosol)
   Genes: vat:B7L28_05700

4. Protein-N(pai)-phosphohistidine:sugar N(pai)-phosphotransferase (rxn06224_c), EC 2.7.1.69
   D-Mannitol + Protein N-pros-phosphohistidine <=> 1-O-phosphonato-D-mannitol + Protein histidine  (cytosol)
   Genes: dat:HRM2_08670

5. D-Allose-6-Phosphate Aldose-Ketose-Isomerase (rxn08113_c), EC 5.3.1.-
   D-Allose 6-phosphate <=> Allulose 6-phosphate  (cytosol)
   Genes: dca:Desca_2643 or vat:B7L28_05400 or pcay:FRD00_24375

6. ATP:D-fructose 6-phosphotransferase (rxn32658_c), EC 2.7.1.1, 2.7.1.4
   ATP + D-Fructose <=> ADP + H+ + 6-O-phosphonato-beta-D-fructofuranose  (cytosol)
   Genes: cthd:CDO33_11935

7. D-mannose-6-phosphate aldose-ketose-isomerase (rxn32684_c), EC 5.3.1.8
   D-mannose-6-phosphate <=> 6-O-phosphonato-beta-D-fructofuranose  (cytosol)
   Genes: srm:SRM_01482